One subsystem of AGORA2 Staphylococcus aureus M0351, a genome-scale metabolic model of Staphylococcus aureus M0351, version 2.01: 3 reactions and 8 genes.

1. Superoxide Dismutase, EC 1.15.1.1
   2 H+ + 2 superoxide => Hydrogen peroxide + O2  (cytosol)
   Genes: (UGW_RS11550 or UGW_RS04630) or (UGW_RS11550 or UGW_RS04630)

2. hydrogen peroxide reductase (thioredoxin), EC 1.11.1.7
   Hydrogen peroxide + Reduced thioredoxin => 2 H2O + Oxidized thioredoxin  (cytosol)
   Genes: UGW_RS08030 or UGW_RS08000 or UGW_RS09545 or UGW_RS16560 or UGW_RS13700

3. Hydrogen-Peroxide:Hydrogen-Peroxide Oxidoreductase Ec:1.11.1.6
   2 Hydrogen peroxide => 2 H2O + O2  (cytosol)
   Genes: UGW_RS10500

Subsystem: ROS detoxification